4-hydroxybenzoate biosynthesis I (eukaryotes) in Roseicyclus elongatus
Subsystem of Roseibacterium-elongatum (paromita98/RECONSTRUCTION-OF-GENOME-SCALE-METABOLIC-MODEL), a genome-scale metabolic model of Roseicyclus elongatus. It holds 14 reactions and 6 genes.

1. L-Tryptophan:2-oxoglutarate aminotransferase, EC 2.6.1.1, 2.6.1.57, 2.6.1.27
   2-Oxoglutarate + L-Tryptophan <-> L-Glutamate + Indolepyruvate  (cytosol)
   Genes: NZ_CP004372_1_1245888_1247066

2. 5-Hydroxy-L-tryptophan:2-oxoglutarate aminotransferase, EC 2.6.1.1, 2.6.1.57, 2.6.1.27
   2-Oxoglutarate + 5-Hydroxy-L-tryptophan <-> L-Glutamate + 5-Hydroxyindolepyruvate  (cytosol)
   Genes: NZ_CP004372_1_1245888_1247066

3. Indolelactate:NAD+ oxidoreductase, EC 1.1.1.110, 1.1.1.222
   NAD + Indolelactate <-> H+ + NADH + Indolepyruvate  (cytosol)

4. 4-hydroxybenzaldehyde:NAD+ oxidoreductase, EC 1.2.1.28
   H2O + NAD + p-Hydroxybenzaldehyde <-> 2 H+ + NADH + 4-Hydroxybenzoate  (cytosol)
   Genes: NZ_CP004372_1_1262286_1260907 or NZ_CP004372_1_2198510_2197071 or NZ_CP004372_1_3537400_3535985 or NZ_CP004372_1_561563_560139 or NZ_CP004372_1_776110_774680

5. Phenyllactate:NAD+ oxidoreductase, EC 1.1.1.110, 1.1.1.222
   NAD + PLCT <-> H+ + NADH + Phenylpyruvate  (cytosol)

6. Phenyllactate:NADP+ oxidoreductase, EC 1.1.1.110, 1.1.1.222
   NADP + PLCT <-> H+ + NADPH + Phenylpyruvate  (cytosol)

7. 4-hydroxyphenyllactate:NAD+ oxidoreductase, EC 1.1.1.110, 1.1.1.222
   NAD + HPL <-> H+ + NADH + p-hydroxyphenylpyruvate  (cytosol)

8. (R)-3-(4-hydroxyphenyl)lactate:NAD+ 2-oxidoreductase, EC 1.1.1.110, 1.1.1.222
   NAD + (R)-3-(4-Hydroxyphenyl)lactate <-> H+ + NADH + p-hydroxyphenylpyruvate  (cytosol)

9. 4-Hydroxyphenyllactate:NADP+ oxidoreductase, EC 1.1.1.110, 1.1.1.222
   NADP + HPL <-> H+ + NADPH + p-hydroxyphenylpyruvate  (cytosol)

10. (R)-3-(4-hydroxyphenyl)lactate:NADP+ 2-oxidoreductase, EC 1.1.1.110, 1.1.1.222
   NADP + (R)-3-(4-Hydroxyphenyl)lactate <-> H+ + NADPH + p-hydroxyphenylpyruvate  (cytosol)

11. 3-hydroxybenzaldehyde:NAD+ oxidoreductase, EC 1.2.1.28
   H2O + NAD + 3-Hydroxybenzaldehyde <-> 2 H+ + NADH + 3-Hydroxybenzoate  (cytosol)
   Genes: NZ_CP004372_1_1262286_1260907 or NZ_CP004372_1_2198510_2197071 or NZ_CP004372_1_3537400_3535985 or NZ_CP004372_1_561563_560139 or NZ_CP004372_1_776110_774680

12. (E)-cinnamoyl-CoA:(R)-phenyllactate CoA-transferase, EC 2.8.3.17
   H+ + PLCT + Cinnamoyl-CoA -> (E)-Cinnamate + (R)-Phenyllactyl-CoA  (cytosol)

13. 3-(aryl)acryloyl-CoA:(R)-3-(aryl)lactate CoA-transferase, EC 2.8.3.17
   Indolelactate + (E)-3-(indol-3-yl)acryloyl-CoA <-> (R)-3-(indol-3-yl)lactoyl-CoA + (2E)-3-(1H-indol-3-yl)prop-2-enoate  (cytosol)

14. 3-(aryl)acryloyl-CoA:(R)-3-(aryl)lactate CoA-transferase, EC 2.8.3.17
   4-Coumaroyl-CoA + (R)-3-(4-Hydroxyphenyl)lactate <-> 4-Coumarate + (2R)-2-hydroxy-3-(4-hydroxyphenyl)propanoyl-CoA  (cytosol)

Genes: NZ_CP004372_1_1245888_1247066, NZ_CP004372_1_1262286_1260907, NZ_CP004372_1_2198510_2197071, NZ_CP004372_1_3537400_3535985, NZ_CP004372_1_561563_560139, NZ_CP004372_1_776110_774680